Biosynthesis of cofactors - Corynebacterium diphtheriae 241
KEGG pathway cdp01240
Organism: Corynebacterium diphtheriae 241 (Prokaryotes > Bacteria > Actinomycetota > Corynebacterium)
Derived from the reference map by orthology, which does not show that the pathway is active here.
Class: Pathway map

Cobalamin biosynthesis, cobyrinate a,c-diamide => cobalamin (module M00122, complete in this genome):
(1) Cob(II)yrinate a,c diamide => Adenosyl cobyrinate a,c diamide. 2 ATP + 2 Cob(II)yrinate a,c diamide + [Reduced NADPH---hemoprotein reductase] <=> 2 Triphosphate + 2 Adenosyl cobyrinate a,c diamide + [Oxidized NADPH---hemoprotein reductase] (R12184, EC 2.5.1.17). Catalysed by cob(I)alamin adenosyltransferase: CD241_1796; cob(I)alamin adenosyltransferase: CD241_1434.
(2) Adenosyl cobyrinate a,c diamide => Adenosyl cobyrinate hexaamide. Adenosyl cobyrinate a,c diamide + 4 L-Glutamine + 4 ATP + 4 H2O <=> Adenosyl cobyrinate hexaamide + 4 L-Glutamate + 4 Orthophosphate + 4 ADP (R05225, EC 6.3.5.10). Catalysed by adenosylcobyric acid synthase: cobQ (CD241_1440).
(3) Adenosyl cobyrinate hexaamide => Adenosyl cobinamide. ATP + Adenosyl cobyrinate hexaamide + (R)-1-Aminopropan-2-ol <=> ADP + Orthophosphate + Adenosyl cobinamide (R07302, EC 6.3.1.10). Catalysed by adenosylcobinamide-phosphate synthase: CD241_1618.
(4) Adenosyl cobinamide => Adenosyl cobinamide phosphate. Adenosyl cobinamide + ATP <=> Adenosyl cobinamide phosphate + ADP (R05221, EC 2.7.1.156). Catalysed by adenosylcobinamide kinase / adenosylcobinamide-phosphate guanylyltransferase: cobU (CD241_1568). Alternatively: Adenosyl cobinamide + GTP <=> Adenosyl cobinamide phosphate + GDP (R06558, EC 2.7.1.156). Catalysed by adenosylcobinamide kinase / adenosylcobinamide-phosphate guanylyltransferase: cobU.
  Alternative to steps 3-4: Adenosyl cobyrinate hexaamide => Adenosyl cobinamide phosphate. Adenosyl cobyrinate hexaamide + D-1-Aminopropan-2-ol O-phosphate + ATP <=> Adenosyl cobinamide phosphate + ADP + Orthophosphate (R06529, EC 6.3.1.10). Catalysed by adenosylcobinamide-phosphate synthase: CD241_1618.
(5) Adenosyl cobinamide phosphate => Adenosine-GDP-cobinamide. Adenosyl cobinamide phosphate + GTP <=> Adenosine-GDP-cobinamide + Diphosphate (R05222, EC 2.7.7.62). Catalysed by adenosylcobinamide kinase / adenosylcobinamide-phosphate guanylyltransferase: cobU.
(6) New starting compound: Dimethylbenzimidazole => N1-(5-Phospho-alpha-D-ribosyl)-5,6-dimethylbenzimidazole. Nicotinate D-ribonucleotide + Dimethylbenzimidazole <=> Nicotinate + N1-(5-Phospho-alpha-D-ribosyl)-5,6-dimethylbenzimidazole + H+ (R04148, EC 2.4.2.21). Catalysed by nicotinate-nucleotide--dimethylbenzimidazole phosphoribosyltransferase: cobT (CD241_1569).
(7) N1-(5-Phospho-alpha-D-ribosyl)-5,6-dimethylbenzimidazole => alpha-Ribazole. N1-(5-Phospho-alpha-D-ribosyl)-5,6-dimethylbenzimidazole + H2O <=> alpha-Ribazole + Orthophosphate (R04594, EC 3.1.3.73). Catalysed by ribonuclease H / adenosylcobalamin/alpha-ribazole phosphatase: CD241_1611.
(8) Adenosine-GDP-cobinamide + alpha-Ribazole => Cobamide coenzyme. Cobamide coenzyme + GMP <=> Adenosine-GDP-cobinamide + alpha-Ribazole (R05223, EC 2.7.8.26). Catalysed by adenosylcobinamide-GDP ribazoletransferase: cobS (CD241_1570).

Heme biosynthesis, bacteria, glutamyl-tRNA => coproporphyrin III => heme (module M00926, complete in this genome):
(1) L-Glutamyl-tRNA(Glu) => (S)-4-Amino-5-oxopentanoate. L-Glutamyl-tRNA(Glu) + NADPH + H+ <=> (S)-4-Amino-5-oxopentanoate + tRNA(Glu) + NADP+ (R04109, EC 1.2.1.70). Catalysed by glutamyl-tRNA reductase: hemA (CD241_0339).
(2) (S)-4-Amino-5-oxopentanoate => 5-Aminolevulinate. 5-Aminolevulinate <=> (S)-4-Amino-5-oxopentanoate (R02272, EC 5.4.3.8). Catalysed by glutamate-1-semialdehyde 2,1-aminomutase: hemL (CD241_0348).
(3) 5-Aminolevulinate => Porphobilinogen. 2 5-Aminolevulinate <=> Porphobilinogen + 2 H2O (R00036, EC 4.2.1.24). Catalysed by porphobilinogen synthase: hemB (CD241_0342).
(4) Porphobilinogen => Hydroxymethylbilane. 4 Porphobilinogen + H2O <=> Hydroxymethylbilane + 4 Ammonia (R00084, EC 2.5.1.61). Catalysed by hydroxymethylbilane synthase: hemC (CD241_0340).
(5) Hydroxymethylbilane => Uroporphyrinogen III. Hydroxymethylbilane <=> Uroporphyrinogen III + H2O (R03165, EC 4.2.1.75). Catalysed by uroporphyrinogen III methyltransferase / synthase: hemD (CD241_0341).
(6) Uroporphyrinogen III => Coproporphyrinogen III. Uroporphyrinogen III <=> Coproporphyrinogen III + 4 CO2 (R03197, EC 4.1.1.37). Catalysed by uroporphyrinogen decarboxylase: hemE (CD241_0346).
(7) Coproporphyrinogen III => Coproporphyrin III. Coproporphyrinogen III + 3 Oxygen <=> Coproporphyrin III + 3 Hydrogen peroxide (R04178, EC 1.3.3.15). Catalysed by protoporphyrinogen/coproporphyrinogen III oxidase: hemG (CD241_0347).
(8) Coproporphyrin III => Fe-coproporphyrin III. Fe-coproporphyrin III + 2 H+ <=> Coproporphyrin III + Fe2+ (R11329, EC 4.99.1.9). Catalysed by protoporphyrin/coproporphyrin ferrochelatase: hemH (CD241_1211).
(9) Fe-coproporphyrin III => Heme. Fe-coproporphyrin III + 2 Hydrogen peroxide <=> Heme + 2 CO2 + 4 H2O (R11522, EC 1.3.98.5). Catalysed by hydrogen peroxide-dependent heme synthase: CD241_1339.

NAD biosynthesis, aspartate => quinolinate => NAD (module M00115, complete in this genome):
(1) L-Aspartate => Iminoaspartate. L-Aspartate + Oxygen <=> Iminoaspartate + Hydrogen peroxide (R00481, EC 1.4.3.16). Catalysed by L-aspartate oxidase: nadB (CD241_2148).
(2) Iminoaspartate => Quinolinate. Quinolinate + 2 H2O + Orthophosphate <=> Iminoaspartate + Glycerone phosphate (R04292, EC 2.5.1.72). Catalysed by quinolinate synthase: nadA (CD241_2147).
(3) Quinolinate => Nicotinate D-ribonucleotide. Nicotinate D-ribonucleotide + Diphosphate + CO2 <=> Quinolinate + 5-Phospho-alpha-D-ribose 1-diphosphate (R03348, EC 2.4.2.19). Catalysed by nicotinate-nucleotide pyrophosphorylase (carboxylating): nadC (CD241_2149).
(4) Nicotinate D-ribonucleotide => Deamino-NAD+. ATP + Nicotinate D-ribonucleotide <=> Diphosphate + Deamino-NAD+ (R03005, EC 2.7.7.18). Catalysed by nicotinate-nucleotide adenylyltransferase: nadD (CD241_1707).
(5) Deamino-NAD+ => NAD+. ATP + Deamino-NAD+ + Ammonia <=> AMP + Diphosphate + NAD+ (R00189, EC 6.3.1.5). Catalysed by NAD+ synthase: nadE (CD241_1781).

Coenzyme A biosynthesis, pantothenate => CoA (module M00120, complete in this genome):
(1) Pantothenate => D-4'-Phosphopantothenate. ATP + Pantothenate <=> ADP + D-4'-Phosphopantothenate (R03018, EC 2.7.1.33). Catalysed by type I pantothenate kinase: coaA (CD241_0837).
(2) D-4'-Phosphopantothenate => (R)-4'-Phosphopantothenoyl-L-cysteine. CTP + D-4'-Phosphopantothenate + L-Cysteine <=> CMP + Diphosphate + (R)-4'-Phosphopantothenoyl-L-cysteine (R04231, EC 6.3.2.5). Catalysed by phosphopantothenoylcysteine decarboxylase / phosphopantothenate---cysteine ligase: dfp (CD241_1256).
(3) (R)-4'-Phosphopantothenoyl-L-cysteine => Pantetheine 4'-phosphate. (R)-4'-Phosphopantothenoyl-L-cysteine <=> Pantetheine 4'-phosphate + CO2 (R03269, EC 4.1.1.36). Catalysed by phosphopantothenoylcysteine decarboxylase / phosphopantothenate---cysteine ligase: dfp.
(4) Pantetheine 4'-phosphate => Dephospho-CoA. ATP + Pantetheine 4'-phosphate <=> Diphosphate + Dephospho-CoA (R03035, EC 2.7.7.3). Catalysed by pantetheine-phosphate adenylyltransferase: coaD (CD241_1050).
(5) Dephospho-CoA => CoA. ATP + Dephospho-CoA <=> ADP + CoA (R00130, EC 2.7.1.24). Catalysed by dephospho-CoA kinase: coaE (CD241_1083).

Biotin biosynthesis, pimeloyl-ACP/CoA => biotin (module M00123, complete in this genome):
(1) Pimeloyl-[acyl-carrier protein] => 8-Amino-7-oxononanoate. Pimeloyl-[acyl-carrier protein] + L-Alanine <=> 8-Amino-7-oxononanoate + Acyl-carrier protein + CO2 (R10124, EC 2.3.1.47). Catalysed by 8-amino-7-oxononanoate synthase: CD241_1324.
(2) New starting compound: Pimeloyl-CoA => 8-Amino-7-oxononanoate. Pimeloyl-CoA + L-Alanine <=> 8-Amino-7-oxononanoate + CoA + CO2 (R03210, EC 2.3.1.47). Catalysed by 8-amino-7-oxononanoate synthase: CD241_1324.
(3) 8-Amino-7-oxononanoate => 7,8-Diaminononanoate. S-Adenosyl-L-methionine + 8-Amino-7-oxononanoate <=> S-Adenosyl-4-methylthio-2-oxobutanoate + 7,8-Diaminononanoate (R03231, EC 2.6.1.62). Catalysed by adenosylmethionine---8-amino-7-oxononanoate aminotransferase: bioA (CD241_1122).
(4) 7,8-Diaminononanoate => Dethiobiotin. ATP + 7,8-Diaminononanoate + CO2 <=> ADP + Orthophosphate + Dethiobiotin (R03182, EC 6.3.3.3). Catalysed by dethiobiotin synthetase: bioD1 (CD241_1120), bioD (CD241_1123).
(5) Dethiobiotin => Biotin. Dethiobiotin + Sulfur donor + 2 S-Adenosyl-L-methionine + 2 e- + 2 H+ <=> Biotin + 2 L-Methionine + 2 5'-Deoxyadenosine (R01078, EC 2.8.1.6). Catalysed by biotin synthase: bioB (CD241_0102), CD241_1035.

Adenine ribonucleotide biosynthesis, IMP => ADP,ATP (module M00049, complete in this genome):
(1) IMP => N6-(1,2-Dicarboxyethyl)-AMP. GTP + IMP + L-Aspartate <=> GDP + Orthophosphate + N6-(1,2-Dicarboxyethyl)-AMP (R01135, EC 6.3.4.4). Catalysed by adenylosuccinate synthase: purA (CD241_1959).
(2) N6-(1,2-Dicarboxyethyl)-AMP => AMP. N6-(1,2-Dicarboxyethyl)-AMP <=> Fumarate + AMP (R01083, EC 4.3.2.2). Catalysed by adenylosuccinate lyase: purB (CD241_1840).
(3) AMP => ADP. ATP + AMP <=> 2 ADP (R00127, EC 2.7.4.3). Catalysed by adenylate kinase: adk (CD241_0478).
(4) ADP => ATP. ATP + NDP <=> ADP + Nucleoside triphosphate (R00331, EC 2.7.4.6). Catalysed by nucleoside-diphosphate kinase: ndk (CD241_1715).

C1-unit interconversion, prokaryotes (module M00140, complete in this genome):
(1) Tetrahydrofolate => 5,10-Methylenetetrahydrofolate. 5,10-Methylenetetrahydrofolate + Glycine + H2O <=> Tetrahydrofolate + L-Serine (R00945, EC 2.1.2.1). Catalysed by glycine hydroxymethyltransferase: glyA (CD241_0838).
(2) 5,10-Methylenetetrahydrofolate <=> 5,10-Methenyltetrahydrofolate. 5,10-Methylenetetrahydrofolate + NADP+ <=> 5,10-Methenyltetrahydrofolate + NADPH (R01220, EC 1.5.1.5). Catalysed by methylenetetrahydrofolate dehydrogenase (NADP+) / methenyltetrahydrofolate cyclohydrolase: folD (CD241_0558).
(3) 5,10-Methenyltetrahydrofolate <=> 10-Formyltetrahydrofolate. 5,10-Methenyltetrahydrofolate + H2O <=> 10-Formyltetrahydrofolate + H+ (R01655, EC 3.5.4.9). Catalysed by methylenetetrahydrofolate dehydrogenase (NADP+) / methenyltetrahydrofolate cyclohydrolase: folD.
(4) 10-Formyltetrahydrofolate => Tetrahydrofolate. Tetrahydrofolate + Formate + ATP <=> ADP + Orthophosphate + 10-Formyltetrahydrofolate (R00943, EC 6.3.4.3). Catalysed by formate--tetrahydrofolate ligase: fhs (CD241_1183).

Lipoic acid biosynthesis, plants and bacteria, octanoyl-ACP => dihydrolipoyl-E2/H (module M00881, complete in this genome):
(1) Octanoyl-[acp] => [Lipoyl-carrier protein E2]-N6-octanoyl-L-lysine. Octanoyl-[acp] + Lipoyl-carrier protein E2 <=> [Lipoyl-carrier protein E2]-N6-octanoyl-L-lysine + Acyl-carrier protein (R12427, EC 2.3.1.181). Catalysed by lipoyl(octanoyl) transferase: lipB (CD241_1575).
(2) [Lipoyl-carrier protein E2]-N6-octanoyl-L-lysine => Enzyme N6-(dihydrolipoyl)lysine. [Lipoyl-carrier protein E2]-N6-octanoyl-L-lysine + [Fe-S] cluster scaffold protein carrying a [4Fe-4S]2+ cluster + 2 S-Adenosyl-L-methionine + 2 Reduced [2Fe-2S] ferredoxin + 8 H+ <=> Enzyme N6-(dihydrolipoyl)lysine + [Fe-S] cluster scaffold protein + 2 Hydrogen sulfide + 4 Fe2+ + 2 L-Methionine + 2 5'-Deoxyadenosine + 2 Oxidized [2Fe-2S] ferredoxin (R12423, EC 2.8.1.8). Catalysed by lipoyl synthase: lipA (CD241_1576).
(3) From the substrate of step 1: Octanoyl-[acp] => [Glycine cleavage system H]-N6-octanoyl-L-lysine. Octanoyl-[acp] + Glycine cleavage system H <=> [Glycine cleavage system H]-N6-octanoyl-L-lysine + Acyl-carrier protein (R12428, EC 2.3.1.181). Catalysed by lipoyl(octanoyl) transferase: lipB.
(4) [Glycine cleavage system H]-N6-octanoyl-L-lysine => Dihydrolipoylprotein. [Glycine cleavage system H]-N6-octanoyl-L-lysine + [Fe-S] cluster scaffold protein carrying a [4Fe-4S]2+ cluster + 2 S-Adenosyl-L-methionine + 2 Reduced [2Fe-2S] ferredoxin + 8 H+ <=> Dihydrolipoylprotein + [Fe-S] cluster scaffold protein + 2 Hydrogen sulfide + 4 Fe2+ + 2 L-Methionine + 2 5'-Deoxyadenosine + 2 Oxidized [2Fe-2S] ferredoxin (R12424, EC 2.8.1.8). Catalysed by lipoyl synthase: lipA.

Cobalamin biosynthesis, aerobic, uroporphyrinogen III => precorrin 2 => cobyrinate a,c-diamide (module M00925, partly present):
(1) Uroporphyrinogen III => Precorrin 2. 2 S-Adenosyl-L-methionine + Uroporphyrinogen III <=> 2 S-Adenosyl-L-homocysteine + Precorrin 2 (R03194, EC 2.1.1.107). Catalysed by uroporphyrin-III C-methyltransferase: CD241_1430; uroporphyrinogen III methyltransferase / synthase: hemD.
(2) Precorrin 2 => Precorrin 3A. S-Adenosyl-L-methionine + Precorrin 2 <=> S-Adenosyl-L-homocysteine + Precorrin 3A + H+ (R03948, EC 2.1.1.130). Catalysed by precorrin-2 C20-methyltransferase / precorrin-3B C17-methyltransferase: cobIJ (CD241_1163).
(3) Precorrin 3A => Precorrin 3B. Precorrin 3A + Oxygen + NADH + H+ <=> Precorrin 3B + NAD+ + H2O (R05217, EC 1.14.13.83). Catalysed by precorrin-3B synthase: CD241_1161.
(4) Precorrin 3B => Precorrin 4. S-Adenosyl-L-methionine + Precorrin 3B <=> S-Adenosyl-L-homocysteine + Precorrin 4 (R05180, EC 2.1.1.131). Catalysed by precorrin-2 C20-methyltransferase / precorrin-3B C17-methyltransferase: cobIJ.
(5) Precorrin 4 => Precorrin 5. S-Adenosyl-L-methionine + Precorrin 4 <=> S-Adenosyl-L-homocysteine + Precorrin 5 (R05181, EC 2.1.1.133). Catalysed by precorrin-4/cobalt-precorrin-4 C11-methyltransferase: cobM (CD241_1165).
(6) Precorrin 5 => Precorrin 6X. Precorrin 6X + Acetate + S-Adenosyl-L-homocysteine <=> Precorrin 5 + S-Adenosyl-L-methionine + H2O (R05219, EC 2.1.1.152). Catalysed by precorrin-6A synthase: CD241_0736.
(7) Precorrin 6X => Precorrin 6Y. Precorrin 6Y + NADP+ <=> Precorrin 6X + NADPH + H+ (R05150, EC 1.3.1.54). Catalysed by precorrin-6A/cobalt-precorrin-6A reductase: cobK (CD241_1164).
(8) Precorrin 6Y => Precorrin 8X. 2 S-Adenosyl-L-methionine + Precorrin 6Y <=> 2 S-Adenosyl-L-homocysteine + Precorrin 8X + CO2 (R05149, EC 2.1.1.132). Catalysed by precorrin-6B C5,15-methyltransferase / cobalt-precorrin-6B C5,C15-methyltransferase: cobL (CD241_1166).
(9) Precorrin 8X <=> Hydrogenobyrinate (R05177, EC 5.4.99.61). Catalysed by precorrin-8X/cobalt-precorrin-8 methylmutase: cobH (CD241_1162).
(10) Hydrogenobyrinate => Hydrogenobyrinate a,c diamide. Hydrogenobyrinate + 2 L-Glutamine + 2 ATP + 2 H2O <=> Hydrogenobyrinate a,c diamide + 2 Orthophosphate + 2 L-Glutamate + 2 ADP (R05224, EC 6.3.5.9). Catalysed by cobyrinic acid a,c-diamide synthase: CD241_1433.
(11) Hydrogenobyrinate a,c diamide => Cob(II)yrinate a,c diamide. Hydrogenobyrinate a,c diamide + Cobalt ion + ATP + H2O <=> Cob(II)yrinate a,c diamide + Orthophosphate + ADP + H+ (R05227, EC 6.6.1.2). Catalysed by cobaltochelatase CobN: cobN (CD241_1160).

Heme biosynthesis, plants and bacteria, glutamate => heme (module M00121, partly present):
(1) L-Glutamate => L-Glutamyl-tRNA(Glu). tRNA(Glu) + L-Glutamate + ATP <=> L-Glutamyl-tRNA(Glu) + Diphosphate + AMP (R05578, EC 6.1.1.17). Catalysed by glutamyl-tRNA synthetase: gltX (CD241_0206), gltS (CD241_1024).
(2) L-Glutamyl-tRNA(Glu) => (S)-4-Amino-5-oxopentanoate. Reaction R04109 (hemA), as in step 1 of module M00926.
(3) (S)-4-Amino-5-oxopentanoate => 5-Aminolevulinate. Reaction R02272 (hemL), as in step 2 of module M00926.
(4) 5-Aminolevulinate => Porphobilinogen. Reaction R00036 (hemB), as in step 3 of module M00926.
(5) Porphobilinogen => Hydroxymethylbilane. Reaction R00084 (hemC), as in step 4 of module M00926.
(6) Hydroxymethylbilane => Uroporphyrinogen III. Reaction R03165 (hemD), as in step 5 of module M00926.
(7) Uroporphyrinogen III => Coproporphyrinogen III. Reaction R03197 (hemE), as in step 6 of module M00926.
(8) Coproporphyrinogen III => Protoporphyrinogen IX. Reaction R03220 or R06895. No gene is listed for this step.
(9) Protoporphyrinogen IX => Protoporphyrin. Protoporphyrinogen IX + 3 Oxygen <=> Protoporphyrin + 3 Hydrogen peroxide (R03222, EC 1.3.3.4). Catalysed by protoporphyrinogen/coproporphyrinogen III oxidase: hemG.
(10) Protoporphyrin => Heme. Protoporphyrin + Fe2+ <=> Heme + 2 H+ (R00310, EC 4.98.1.1). Catalysed by protoporphyrin/coproporphyrin ferrochelatase: hemH.

Riboflavin biosynthesis, plants and bacteria, GTP => riboflavin/FMN/FAD (module M00125, partly present):
(1) GTP => 2,5-Diamino-6-(5-phospho-D-ribosylamino)pyrimidin-4(3H)-one. GTP + 4 H2O <=> Formate + 2,5-Diamino-6-(5-phospho-D-ribosylamino)pyrimidin-4(3H)-one + 2 Orthophosphate (R00425, EC 3.5.4.25). Catalysed by 3,4-dihydroxy 2-butanone 4-phosphate synthase / GTP cyclohydrolase II: ribA (CD241_1247).
(2) 2,5-Diamino-6-(5-phospho-D-ribosylamino)pyrimidin-4(3H)-one => 5-Amino-6-(5'-phosphoribosylamino)uracil. 2,5-Diamino-6-(5-phospho-D-ribosylamino)pyrimidin-4(3H)-one + H2O <=> 5-Amino-6-(5'-phosphoribosylamino)uracil + Ammonia (R03459, EC 3.5.4.26). Catalysed by diaminohydroxyphosphoribosylaminopyrimidine deaminase / 5-amino-6-(5-phosphoribosylamino)uracil reductase: CD241_1249.
(3) 5-Amino-6-(5'-phosphoribosylamino)uracil => 5-Amino-6-(5'-phospho-D-ribitylamino)uracil. 5-Amino-6-(5'-phospho-D-ribitylamino)uracil + NADP+ <=> 5-Amino-6-(5'-phosphoribosylamino)uracil + NADPH + H+ (R03458, EC 1.1.1.193). Catalysed by diaminohydroxyphosphoribosylaminopyrimidine deaminase / 5-amino-6-(5-phosphoribosylamino)uracil reductase: CD241_1249.
(4) 5-Amino-6-(5'-phospho-D-ribitylamino)uracil => 5-Amino-6-(1-D-ribitylamino)uracil. Reaction R07280. No gene is listed for this step.
(5) New starting compound: D-Ribulose 5-phosphate => L-3,4-Dihydroxybutan-2-one 4-phosphate. D-Ribulose 5-phosphate <=> L-3,4-Dihydroxybutan-2-one 4-phosphate + Formate (R07281, EC 4.1.99.12). Catalysed by 3,4-dihydroxy 2-butanone 4-phosphate synthase / GTP cyclohydrolase II: ribA.
(6) 5-Amino-6-(1-D-ribitylamino)uracil + L-3,4-Dihydroxybutan-2-one 4-phosphate => 6,7-Dimethyl-8-(D-ribityl)lumazine. 5-Amino-6-(1-D-ribitylamino)uracil + L-3,4-Dihydroxybutan-2-one 4-phosphate <=> 6,7-Dimethyl-8-(D-ribityl)lumazine + 2 H2O + Orthophosphate (R04457, EC 2.5.1.78). Catalysed by 6,7-dimethyl-8-ribityllumazine synthase: ribH (CD241_1246).
(7) 6,7-Dimethyl-8-(D-ribityl)lumazine => Riboflavin. 2 6,7-Dimethyl-8-(D-ribityl)lumazine <=> Riboflavin + 5-Amino-6-(1-D-ribitylamino)uracil (R00066, EC 2.5.1.9). Catalysed by riboflavin synthase: ribE (CD241_1248).
(8) Riboflavin => FMN. ATP + Riboflavin <=> ADP + FMN (R00549, EC 2.7.1.26). Catalysed by riboflavin kinase / FMN adenylyltransferase: CD241_1416.
(9) FMN => FAD. ATP + FMN <=> Diphosphate + FAD (R00161, EC 2.7.7.2). Catalysed by riboflavin kinase / FMN adenylyltransferase: CD241_1416.

Tetrahydrofolate biosynthesis, mediated by ribA and trpF, GTP => THF (module M00840, partly present):
(1) GTP => 2,5-Diamino-6-(5-phospho-D-ribosylamino)pyrimidin-4(3H)-one. Reaction R00425 (ribA), as in step 1 of module M00125.
(2) 2,5-Diamino-6-(5-phospho-D-ribosylamino)pyrimidin-4(3H)-one => Dihydroneopterin phosphate. Reaction R11072. No gene is listed for this step.
(3) Dihydroneopterin phosphate => 7,8-Dihydroneopterin. Reaction R04621. No gene is listed for this step.
(4) 7,8-Dihydroneopterin => 6-(Hydroxymethyl)-7,8-dihydropterin. 7,8-Dihydroneopterin <=> Glycolaldehyde + 6-(Hydroxymethyl)-7,8-dihydropterin (R03504, EC 4.1.2.25). Catalysed by 7,8-dihydroneopterin aldolase/epimerase/oxygenase: CD241_1893.
(5) 6-(Hydroxymethyl)-7,8-dihydropterin => 6-Hydroxymethyl-7,8-dihydropterin diphosphate. ATP + 6-(Hydroxymethyl)-7,8-dihydropterin <=> AMP + 6-Hydroxymethyl-7,8-dihydropterin diphosphate (R03503, EC 2.7.6.3). Catalysed by 2-amino-4-hydroxy-6-hydroxymethyldihydropteridine diphosphokinase: folK (CD241_1892).
(6) From the product of step 4: 6-(Hydroxymethyl)-7,8-dihydropterin => Dihydropteroate. 6-(Hydroxymethyl)-7,8-dihydropterin + 4-Aminobenzoate <=> Dihydropteroate + H2O (R03066, EC 2.5.1.15). Catalysed by dihydropteroate synthase: folP (CD241_0892), CD241_1894.
(7) From the product of step 5: 6-Hydroxymethyl-7,8-dihydropterin diphosphate => Dihydropteroate. 6-Hydroxymethyl-7,8-dihydropterin diphosphate + 4-Aminobenzoate <=> Diphosphate + Dihydropteroate (R03067, EC 2.5.1.15). Catalysed by dihydropteroate synthase: folP, CD241_1894.
(8) Dihydropteroate => Dihydrofolate. ATP + Dihydropteroate + L-Glutamate <=> ADP + Orthophosphate + Dihydrofolate (R02237, EC 6.3.2.12, 6.3.2.17). Catalysed by dihydrofolate synthase / folylpolyglutamate synthase: folC (CD241_1717).
(9) Dihydrofolate <=> Tetrahydrofolate. Tetrahydrofolate + NAD+ <=> Dihydrofolate + NADH + H+ (R00936, EC 1.5.1.3). Catalysed by dihydrofolate reductase: CD241_0738. Alternatively: Tetrahydrofolate + NADP+ <=> Dihydrofolate + NADPH + H+ (R00939, EC 1.5.1.3). Catalysed by dihydrofolate reductase: CD241_0738.

De novo pyrimidine biosynthesis, glutamine (+ PRPP) => UMP (module M00051, partly present):
(1) L-Glutamine => Carbamoyl phosphate. 2 ATP + L-Glutamine + HCO3- + H2O <=> 2 ADP + Orthophosphate + L-Glutamate + Carbamoyl phosphate (R00575, EC 6.3.5.5). Catalysed by carbamoyl-phosphate synthase large subunit: carB (CD241_1261); carbamoyl-phosphate synthase small subunit: carA (CD241_1262).
(2) Carbamoyl phosphate => N-Carbamoyl-L-aspartate. Carbamoyl phosphate + L-Aspartate <=> Orthophosphate + N-Carbamoyl-L-aspartate (R01397, EC 2.1.3.2). Catalysed by aspartate carbamoyltransferase catalytic subunit: pyrB (CD241_1264).
(3) N-Carbamoyl-L-aspartate => (S)-Dihydroorotate. (S)-Dihydroorotate + H2O <=> N-Carbamoyl-L-aspartate (R01993, EC 3.5.2.3). Catalysed by dihydroorotase: pyrC (CD241_1263).
(4) (S)-Dihydroorotate => Orotate. (S)-Dihydroorotate + Quinone <=> Orotate + Hydroquinone (R01868, EC 1.3.5.2). Catalysed by dihydroorotate dehydrogenase: pyrD (CD241_1194).
(5) Orotate + 5-Phospho-alpha-D-ribose 1-diphosphate => Orotidine 5'-phosphate. Orotidine 5'-phosphate + Diphosphate <=> Orotate + 5-Phospho-alpha-D-ribose 1-diphosphate (R01870, EC 2.4.2.10). Catalysed by orotate phosphoribosyltransferase: pyrE (CD241_1989).
(6) Orotidine 5'-phosphate => UMP. Orotidine 5'-phosphate <=> UMP + CO2 (R00965, EC 4.1.1.23). Catalysed by orotidine-5'-phosphate decarboxylase: pyrF (CD241_1260).

Menaquinone biosynthesis, chorismate (+ polyprenyl-PP) => menaquinol (module M00116, partly present):
(1) Chorismate <=> Isochorismate. Reaction R01717. No gene is listed for this step.
(2) Isochorismate => 2-Succinyl-5-enolpyruvyl-6-hydroxy-3-cyclohexene-1-carboxylate. Isochorismate + 2-Oxoglutarate <=> 2-Succinyl-5-enolpyruvyl-6-hydroxy-3-cyclohexene-1-carboxylate + CO2 (R08165, EC 2.2.1.9). Catalysed by 2-succinyl-5-enolpyruvyl-6-hydroxy-3-cyclohexene-1-carboxylate synthase: menD (CD241_0361).
(3) 2-Succinyl-5-enolpyruvyl-6-hydroxy-3-cyclohexene-1-carboxylate => (1R,6R)-6-Hydroxy-2-succinylcyclohexa-2,4-diene-1-carboxylate. Reaction R08166. No gene is listed for this step.
(4) (1R,6R)-6-Hydroxy-2-succinylcyclohexa-2,4-diene-1-carboxylate => 2-Succinylbenzoate. 2-Succinylbenzoate + H2O <=> (1R,6R)-6-Hydroxy-2-succinylcyclohexa-2,4-diene-1-carboxylate (R04031, EC 4.2.1.113). Catalysed by o-succinylbenzoate synthase: menC (CD241_0360).
(5) 2-Succinylbenzoate => 2-Succinylbenzoyl-CoA. ATP + 2-Succinylbenzoate + CoA <=> AMP + Diphosphate + 2-Succinylbenzoyl-CoA (R04030, EC 6.2.1.26). Catalysed by o-succinylbenzoate---CoA ligase: menE (CD241_0358).
(6) 2-Succinylbenzoyl-CoA => 1,4-Dihydroxy-2-naphthoyl-CoA. 2-Succinylbenzoyl-CoA <=> 1,4-Dihydroxy-2-naphthoyl-CoA + H2O (R07263, EC 4.1.3.36). Catalysed by naphthoate synthase: menB (CD241_0359).
(7) 1,4-Dihydroxy-2-naphthoyl-CoA => 1,4-Dihydroxy-2-naphthoate. Reaction R07262. No gene is listed for this step.
(8) 1,4-Dihydroxy-2-naphthoate + all-trans-Polyprenyl diphosphate => Demethylmenaquinol. all-trans-Polyprenyl diphosphate + 1,4-Dihydroxy-2-naphthoate <=> Demethylmenaquinol + Diphosphate + CO2 (R10757, EC 2.5.1.74). Catalysed by 1,4-dihydroxy-2-naphthoate polyprenyltransferase: menA (CD241_0356).
(9) Demethylmenaquinol => Menaquinol. Demethylmenaquinol + S-Adenosyl-L-methionine <=> Menaquinol + S-Adenosyl-L-homocysteine (R09736, EC 2.1.1.163). Catalysed by demethylmenaquinone methyltransferase / 2-methoxy-6-polyprenyl-1,4-benzoquinol methylase: ubiE (CD241_0364).

Thiamine biosynthesis, prokaryotes, AIR (+ DXP/glycine) => TMP/TPP (module M00895, partly present):
(1) Sulfur-carrier protein => Adenylyl-[sulfur-carrier protein]. Reaction R07459. No gene is listed for this step.
(2) Adenylyl-[sulfur-carrier protein] => Thiocarboxy-[sulfur-carrier protein]. Reaction R07461. No gene is listed for this step.
(3) New starting compound: Glycine => Iminoglycine. Glycine + Oxygen <=> Iminoglycine + Hydrogen peroxide (R07463, EC 1.4.3.19). Catalysed by glycine oxidase: thiO (CD241_0029).
(4) 1-Deoxy-D-xylulose 5-phosphate + Iminoglycine + Thiocarboxy-[sulfur-carrier protein] => 2-[(2R,5Z)-2-Carboxy-4-methylthiazol-5(2H)-ylidene]ethyl phosphate. 1-Deoxy-D-xylulose 5-phosphate + Iminoglycine + Thiocarboxy-[sulfur-carrier protein] <=> 2-[(2R,5Z)-2-Carboxy-4-methylthiazol-5(2H)-ylidene]ethyl phosphate + Sulfur-carrier protein + 2 H2O (R10247, EC 2.8.1.10). Catalysed by thiazole synthase: thiG (CD241_0030).
(5) 2-[(2R,5Z)-2-Carboxy-4-methylthiazol-5(2H)-ylidene]ethyl phosphate => 2-(2-Carboxy-4-methylthiazol-5-yl)ethyl phosphate. Reaction R09977. No gene is listed for this step.
(6) New starting compound: Aminoimidazole ribotide => 4-Amino-2-methyl-5-(phosphooxymethyl)pyrimidine. Aminoimidazole ribotide + S-Adenosyl-L-methionine <=> 4-Amino-2-methyl-5-(phosphooxymethyl)pyrimidine + 5'-Deoxyadenosine + L-Methionine + Formate + CO (R03472, EC 4.1.99.17). Catalysed by phosphomethylpyrimidine synthase: thiC (CD241_0027).
(7) 4-Amino-2-methyl-5-(phosphooxymethyl)pyrimidine => 4-Amino-5-hydroxymethyl-2-methylpyrimidine diphosphate. ATP + 4-Amino-2-methyl-5-(phosphooxymethyl)pyrimidine <=> ADP + 4-Amino-5-hydroxymethyl-2-methylpyrimidine diphosphate (R04509, EC 2.7.4.7). Catalysed by hydroxymethylpyrimidine/phosphomethylpyrimidine kinase: thiD (CD241_0032).
(8) 4-Amino-5-hydroxymethyl-2-methylpyrimidine diphosphate + 2-(2-Carboxy-4-methylthiazol-5-yl)ethyl phosphate => Thiamin monophosphate. 4-Amino-5-hydroxymethyl-2-methylpyrimidine diphosphate + 2-(2-Carboxy-4-methylthiazol-5-yl)ethyl phosphate <=> Thiamin monophosphate + Diphosphate + CO2 (R10712, EC 2.5.1.3). Catalysed by thiamine-phosphate pyrophosphorylase: thiE (CD241_0028).
(9) Thiamin monophosphate => Thiamin diphosphate. ATP + Thiamin monophosphate <=> ADP + Thiamin diphosphate (R00617, EC 2.7.4.16). Catalysed by thiamine-monophosphate kinase: thiL (CD241_1044).

Pantothenate biosynthesis, valine/L-aspartate => pantothenate (module M00119, partly present):
(1) L-Valine <=> 3-Methyl-2-oxobutanoic acid. L-Valine + 2-Oxoglutarate <=> 3-Methyl-2-oxobutanoic acid + L-Glutamate (R01214, EC 2.6.1.42). Catalysed by branched-chain amino acid aminotransferase: ilvE (CD241_1571).
(2) 3-Methyl-2-oxobutanoic acid => 2-Dehydropantoate. 5,10-Methylenetetrahydrofolate + 3-Methyl-2-oxobutanoic acid + H2O <=> Tetrahydrofolate + 2-Dehydropantoate (R01226, EC 2.1.2.11). Catalysed by 3-methyl-2-oxobutanoate hydroxymethyltransferase: panB (CD241_2238).
(3) 2-Dehydropantoate => (R)-Pantoate. (R)-Pantoate + NADP+ <=> 2-Dehydropantoate + NADPH + H+ (R02472, EC 1.1.1.169). Catalysed by 2-dehydropantoate 2-reductase: CD241_0856.
(4) New starting compound: L-Aspartate => beta-Alanine. Reaction R00489. No gene is listed for this step.
(5) (R)-Pantoate + beta-Alanine => Pantothenate. ATP + (R)-Pantoate + beta-Alanine <=> AMP + Diphosphate + Pantothenate (R02473, EC 6.3.2.1). Catalysed by pantoate--beta-alanine ligase: panC1 (CD241_1888), panC2 (CD241_2237).

Pyrimidine ribonucleotide biosynthesis, UMP => UDP/UTP,CDP/CTP (module M00052, partly present):
(1) UMP <=> UDP. ATP + UMP <=> ADP + UDP (R00158, EC 2.7.4.22). Catalysed by uridylate kinase: pyrH (CD241_1451).
(2) UDP <=> UTP. ATP + UDP <=> ADP + UTP (R00156, EC 2.7.4.6). Catalysed by nucleoside-diphosphate kinase: ndk.
(3) UTP => CTP. Reaction R00571 or R00573. No gene is listed for this step.
(4) CTP <=> CDP. ATP + CDP <=> ADP + CTP (R00570, EC 2.7.4.6). Catalysed by nucleoside-diphosphate kinase: ndk.

Further reactions:
  Cobalt-sirohydrochlorin => Cobalt-factor III. Cobalt-sirohydrochlorin + S-Adenosyl-L-methionine <=> Cobalt-factor III + S-Adenosyl-L-homocysteine (R05808, EC 2.1.1.151). Catalysed by precorrin-2 C20-methyltransferase / precorrin-3B C17-methyltransferase: cobIJ.
  Cobalt-precorrin 4 => Cobalt-precorrin 5A. Cobalt-precorrin 4 + S-Adenosyl-L-methionine <=> Cobalt-precorrin 5A + S-Adenosyl-L-homocysteine (R05810, EC 2.1.1.271). Catalysed by precorrin-4/cobalt-precorrin-4 C11-methyltransferase: cobM.
  Cobalt-precorrin 6 => Cobalt-dihydro-precorrin 6. Cobalt-precorrin 6 + NADH + H+ <=> Cobalt-dihydro-precorrin 6 + NAD+ (R05812, EC 1.3.1.106). Catalysed by precorrin-6A/cobalt-precorrin-6A reductase: cobK.
  Cobalt-dihydro-precorrin 6 => Cobalt-precorrin 7. Cobalt-dihydro-precorrin 6 + S-Adenosyl-L-methionine <=> Cobalt-precorrin 7 + S-Adenosyl-L-homocysteine + CO2 (R07774, EC 2.1.1.196). Catalysed by precorrin-6B C5,15-methyltransferase / cobalt-precorrin-6B C5,C15-methyltransferase: cobL.
  Cobalt-precorrin 7 => Cobalt-precorrin 8. Cobalt-precorrin 7 + S-Adenosyl-L-methionine <=> Cobalt-precorrin 8 + S-Adenosyl-L-homocysteine (R07775, EC 2.1.1.289). Catalysed by precorrin-6B C5,15-methyltransferase / cobalt-precorrin-6B C5,C15-methyltransferase: cobL.
  Cobalt-precorrin 8 <=> Cobyrinate (R05814, EC 5.4.99.60). Catalysed by precorrin-8X/cobalt-precorrin-8 methylmutase: cobH.
  Cobyrinate => Cob(II)yrinate a,c diamide. Cobyrinate + 2 L-Glutamine + 2 ATP + 2 H2O <=> Cob(II)yrinate a,c diamide + 2 L-Glutamate + 2 ADP + 2 Orthophosphate (R05815, EC 6.3.5.11). Catalysed by cobyrinic acid a,c-diamide synthase: CD241_1433.
  2-Methoxy-6-all-trans-polyprenyl-1,4-benzoquinol => 5-Methoxy-2-methyl-3-(all-trans-polyprenyl)benzene-1,4-diol. S-Adenosyl-L-methionine + 2-Methoxy-6-all-trans-polyprenyl-1,4-benzoquinol <=> S-Adenosyl-L-homocysteine + 5-Methoxy-2-methyl-3-(all-trans-polyprenyl)benzene-1,4-diol (R09737, EC 2.1.1.201). Catalysed by demethylmenaquinone methyltransferase / 2-methoxy-6-polyprenyl-1,4-benzoquinol methylase: ubiE.
  D-Fructose 6-phosphate => D-Mannose 6-phosphate. D-Mannose 6-phosphate <=> D-Fructose 6-phosphate (R00772, EC 5.3.1.8). Catalysed by mannose-6-phosphate isomerase: manA (CD241_0627).
  D-Mannose 1-phosphate => GDP-mannose. GTP + D-Mannose 1-phosphate <=> Diphosphate + GDP-mannose (R00885, EC 2.7.7.13). Catalysed by mannose-1-phosphate guanylyltransferase: CD241_0621.
  D-Glucose 1-phosphate => UDP-glucose. UTP + D-Glucose 1-phosphate <=> Diphosphate + UDP-glucose (R00289, EC 2.7.7.9). Catalysed by UTP--glucose-1-phosphate uridylyltransferase: galU (CD241_0774).
  UDP-glucose => UDP-glucuronate. UDP-glucose + H2O + 2 NAD+ <=> UDP-glucuronate + 2 NADH + 2 H+ (R00286, EC 1.1.1.22). Catalysed by UDPglucose 6-dehydrogenase: CD241_2042.
  2-Oxo-3-hydroxy-4-phosphobutanoate <=> O-Phospho-4-hydroxy-L-threonine. O-Phospho-4-hydroxy-L-threonine + 2-Oxoglutarate <=> 2-Oxo-3-hydroxy-4-phosphobutanoate + L-Glutamate (R05085, EC 2.6.1.52). Catalysed by phosphoserine aminotransferase: serC (CD241_0711).
  Pimelate => Pimeloyl-CoA. ATP + Pimelate + CoA <=> AMP + Diphosphate + Pimeloyl-CoA (R03209, EC 6.2.1.14). Catalysed by 6-carboxyhexanoate--CoA ligase: CD241_1323.
  GTP => (8S)-3',8-Cyclo-7,8-dihydroguanosine 5'-triphosphate. GTP + S-Adenosyl-L-methionine + Reduced acceptor <=> (8S)-3',8-Cyclo-7,8-dihydroguanosine 5'-triphosphate + 5'-Deoxyadenosine + L-Methionine + Acceptor (R09394, EC 4.1.99.22). Catalysed by GTP 3',8-cyclase: moaA (CD241_0447).
  (8S)-3',8-Cyclo-7,8-dihydroguanosine 5'-triphosphate => Precursor Z. (8S)-3',8-Cyclo-7,8-dihydroguanosine 5'-triphosphate + H2O <=> Precursor Z + Diphosphate (R11372, EC 4.6.1.17). Catalysed by cyclic pyranopterin monophosphate synthase: moaC (CD241_0445).
  Adenylated molybdopterin => Molybdoenzyme molybdenum cofactor. Adenylated molybdopterin + Molybdate <=> Molybdoenzyme molybdenum cofactor + AMP + H2O (R09735, EC 2.10.1.1). Catalysed by molybdopterin molybdotransferase: moeA2 (CD241_0446), moeA1 (CD241_0775).
  8-Amino-7-(carboxyamino)nonanoate => Dethiobiotin. 8-Amino-7-(carboxyamino)nonanoate + ATP <=> Dethiobiotin + ADP + Orthophosphate (R12934, EC 6.3.3.3). Catalysed by dethiobiotin synthetase: bioD1, bioD.
  Fe-coproporphyrin III => Heme. Fe-coproporphyrin III + 2 S-Adenosyl-L-methionine <=> Heme + 2 CO2 + 2 5'-Deoxyadenosine + 2 L-Methionine (R12002, EC 1.3.98.6). Catalysed by AdoMet-dependent heme synthase: CD241_1084.
  D-Ribose 5-phosphate + D-Glyceraldehyde 3-phosphate + L-Glutamine => Pyridoxal phosphate. D-Ribose 5-phosphate + D-Glyceraldehyde 3-phosphate + L-Glutamine <=> Pyridoxal phosphate + L-Glutamate + 3 H2O + Orthophosphate (R10089, EC 4.3.3.6). Catalysed by pyridoxal 5'-phosphate synthase pdxS subunit: pdxS (CD241_0181); pyridoxal 5'-phosphate synthase pdxT subunit: pdxT (CD241_0182).
  Chorismate => 4-Amino-4-deoxychorismate. Chorismate + L-Glutamine <=> 4-Amino-4-deoxychorismate + L-Glutamate (R01716, EC 2.6.1.85). Catalysed by para-aminobenzoate synthetase: pabB (CD241_1722).
  4-Amino-4-deoxychorismate => 4-Aminobenzoate. 4-Amino-4-deoxychorismate <=> 4-Aminobenzoate + Pyruvate (R05553, EC 4.1.3.38). Catalysed by 4-amino-4-deoxychorismate lyase: CD241_1826.
  Heme => Heme O. Heme + H2O + trans,trans-Farnesyl diphosphate <=> Heme O + Diphosphate (R07411, EC 2.5.1.141). Catalysed by heme o synthase: ctaB (CD241_1231).
  Heme O => Heme A. Heme O + H2O + 2 Acceptor <=> Heme A + 2 Reduced acceptor (R07412, EC 1.17.99.9). Catalysed by heme a synthase: ctaA (CD241_1230).
  GTP => 7,8-Dihydroneopterin 3'-triphosphate. GTP + H2O <=> 7,8-Dihydroneopterin 3'-triphosphate + Formate (R00424, EC 3.5.4.16). Catalysed by GTP cyclohydrolase IA: folE (CD241_1896).
  4-Methyl-5-(2-phosphooxyethyl)thiazole + 4-Amino-5-hydroxymethyl-2-methylpyrimidine diphosphate => Thiamin monophosphate. 4-Amino-5-hydroxymethyl-2-methylpyrimidine diphosphate + 4-Methyl-5-(2-phosphooxyethyl)thiazole <=> Diphosphate + Thiamin monophosphate (R03223, EC 2.5.1.3). Catalysed by thiamine-phosphate pyrophosphorylase: thiE.
  NAD+ => NADP+. ATP + NAD+ <=> ADP + NADP+ (R00104, EC 2.7.1.23). Catalysed by NAD+ kinase: ppnK (CD241_1112).
  Dihydrofolate <=> Folate. Dihydrofolate + NAD+ <=> Folate + NADH + H+ (R02235, EC 1.5.1.3). Catalysed by dihydrofolate reductase: CD241_0738.
  Folate => Tetrahydrofolate. Tetrahydrofolate + 2 NAD+ <=> Folate + 2 NADH + 2 H+ (R00937, EC 1.5.1.3). Catalysed by dihydrofolate reductase: CD241_0738.
  Tetrahydrofolate <=> THF-L-glutamate. ATP + Tetrahydrofolate + L-Glutamate <=> ADP + Orthophosphate + THF-L-glutamate (R00942, EC 6.3.2.17). Catalysed by dihydrofolate synthase / folylpolyglutamate synthase: folC.
  Folate => Tetrahydrofolate. Tetrahydrofolate + 2 NADP+ <=> Folate + 2 NADPH + 2 H+ (R00940, EC 1.5.1.3). Catalysed by dihydrofolate reductase: CD241_0738.
  Dihydrofolate <=> Folate. Dihydrofolate + NADP+ <=> Folate + NADPH + H+ (R02236, EC 1.5.1.3). Catalysed by dihydrofolate reductase: CD241_0738.
  4-Amino-5-hydroxymethyl-2-methylpyrimidine => 4-Amino-2-methyl-5-(phosphooxymethyl)pyrimidine. ATP + 4-Amino-5-hydroxymethyl-2-methylpyrimidine <=> ADP + 4-Amino-2-methyl-5-(phosphooxymethyl)pyrimidine (R03471, EC 2.7.1.49). Catalysed by hydroxymethylpyrimidine/phosphomethylpyrimidine kinase: thiD.
  Enzyme N6-(dihydrolipoyl)lysine <=> Enzyme N6-(lipoyl)lysine. Enzyme N6-(dihydrolipoyl)lysine + NAD+ <=> Enzyme N6-(lipoyl)lysine + NADH + H+ (R07618, EC 1.8.1.4). Catalysed by dihydrolipoyl dehydrogenase: lpd (CD241_0307).
  Pyridoxal <=> Pyridoxal phosphate. ATP + Pyridoxal <=> ADP + Pyridoxal phosphate (R00174, EC 2.7.1.35). Catalysed by pyridoxine kinase: CD241_1647.
  L-Methionine => S-Adenosyl-L-methionine. Orthophosphate + Diphosphate + S-Adenosyl-L-methionine <=> ATP + L-Methionine + H2O (R00177, EC 2.5.1.6). Catalysed by S-adenosylmethionine synthetase: metK (CD241_1255).
  Nicotinamide => Nicotinate. Nicotinamide + H2O <=> Nicotinate + Ammonia (R01268, EC 3.5.1.19). Catalysed by nicotinamidase/pyrazinamidase: CD241_1746.
  Nicotinate => Nicotinate D-ribonucleotide. Nicotinate D-ribonucleotide + Diphosphate + ADP + Orthophosphate <=> Nicotinate + 5-Phospho-alpha-D-ribose 1-diphosphate + ATP + H2O + H+ (R01724, EC 6.3.4.21). Catalysed by nicotinate phosphoribosyltransferase: CD241_1764.
  Cob(I)alamin => Cobamide coenzyme. ATP + Cob(I)alamin <=> Triphosphate + Cobamide coenzyme (R01492, EC 2.5.1.17). Catalysed by cob(I)alamin adenosyltransferase: CD241_1796; cob(I)alamin adenosyltransferase: CD241_1434.
  Pyridoxine <=> Pyridoxine phosphate. ATP + Pyridoxine <=> ADP + Pyridoxine phosphate (R01909, EC 2.7.1.35). Catalysed by pyridoxine kinase: CD241_1647.
  L-Cysteine => [Enzyme]-S-sulfanylcysteine. [Enzyme]-cysteine + L-Cysteine <=> [Enzyme]-S-sulfanylcysteine + L-Alanine (R07460, EC 2.8.1.7). Catalysed by cysteine desulfurase: iscS (CD241_0982).
  7,8-Dihydrobiopterin => Tetrahydrobiopterin. Tetrahydrobiopterin + NADP+ <=> 7,8-Dihydrobiopterin + NADPH + H+ (R11765, EC 1.5.1.3). Catalysed by dihydrofolate reductase: CD241_0738.
  THF-polyglutamate <=> THF-polyglutamate. ATP + THF-polyglutamate(n) + L-Glutamate <=> ADP + Orthophosphate + THF-polyglutamate(n+1) (R04241, EC 6.3.2.17). Catalysed by dihydrofolate synthase / folylpolyglutamate synthase: folC.

Modules complete in this genome:
  Adenine ribonucleotide biosynthesis, IMP => ADP,ATP (M00049)
  C1-unit interconversion, prokaryotes (M00140)
  NAD biosynthesis, aspartate => quinolinate => NAD (M00115)
  Coenzyme A biosynthesis, pantothenate => CoA (M00120)
  Cobalamin biosynthesis, cobyrinate a,c-diamide => cobalamin (M00122)
  Biotin biosynthesis, pimeloyl-ACP/CoA => biotin (M00123)
  Biotin biosynthesis, BioW pathway, pimelate => pimeloyl-CoA => biotin (M00577)
  Lipoic acid biosynthesis, plants and bacteria, octanoyl-ACP => dihydrolipoyl-E2/H (M00881)
  Heme biosynthesis, bacteria, glutamyl-tRNA => coproporphyrin III => heme (M00926)
  Pyridoxal phosphate biosynthesis, R5P + glyceraldehyde-3P + glutamine => pyridoxal-P (M00916)
